A KEGG organism pathway
Organism: Thioploca ingrica (Prokaryotes > Bacteria > other Gammaproteobacteria > Thioploca)
Genes are placed on KEGG's reference pathway by orthology. The organism may not use every step.

[Reaction sequence 1]
1. Nitrate => Nitrite. Nitrite + Acceptor + H2O <=> Nitrate + Reduced acceptor (R00798, EC 1.7.99.-). Catalysed by nitrate reductase / nitrite oxidoreductase, alpha subunit: THII_1673; nitrate reductase / nitrite oxidoreductase, beta subunit: THII_1674; assimilatory nitrate reductase catalytic subunit: THII_1778.
2. Nitrite => Ammonia. Ammonia + 3 NAD+ + 2 H2O <=> Nitrite + 3 NADH + 3 H+ (R00787, EC 1.7.1.4). Catalysed by nitrite reductase [NAD(P)H] small subunit: THII_1781; nitrite reductase [NAD(P)H] large subunit: THII_1782. Alternatively: Ammonia + 3 NADP+ + 2 H2O <=> Nitrite + 3 NADPH + 3 H+ (R00789, EC 1.7.1.4). Catalysed by nitrite reductase [NAD(P)H] small subunit: THII_1781; nitrite reductase [NAD(P)H] large subunit: THII_1782.

[Reaction sequence 2]
1. Nitrate => Nitrite. Reaction R00798 (THII_1673, THII_1674, THII_1778), as in step 1 of reaction sequence 1.
2. Nitrite => Nitric oxide. Nitric oxide + H2O + Ferricytochrome c <=> Nitrite + Ferrocytochrome c + H+ (R00783, EC 1.7.2.1). Catalysed by nitrite reductase (NO-forming) / hydroxylamine reductase: THII_2875. Alternatively: Nitric oxide + H2O + Oxidized azurin <=> Nitrite + Reduced azurin + H+ (R00785, EC 1.7.2.1). Catalysed by nitrite reductase (NO-forming) / hydroxylamine reductase: THII_2875.
3. Nitric oxide => Nitrous oxide. 2 Nitric oxide + 2 Ferrocytochrome c + 2 H+ <=> Nitrous oxide + 2 Ferricytochrome c + H2O (R00294, EC 1.7.2.5). Catalysed by nitric oxide reductase subunit C: THII_0334; nitric oxide reductase subunit B: THII_0335.
4. Nitrous oxide => Nitrogen. Nitrogen + 2 Ferricytochrome c + H2O <=> Nitrous oxide + 2 Ferrocytochrome c + 2 H+ (R02804, EC 1.7.2.4). Catalysed by nitrous-oxide reductase: THII_2884.

[Further reactions]
* Nitrogen => Ammonia. 16 ATP + Nitrogen + 8 Reduced ferredoxin + 8 H+ + 16 H2O <=> 16 Orthophosphate + 16 ADP + 8 Oxidized ferredoxin + 2 Ammonia + Hydrogen (R05185, EC 1.18.6.1). Catalysed by nitrogenase molybdenum-iron protein alpha chain: THII_1807; nitrogenase iron protein NifH: THII_1806; nitrogenase molybdenum-iron protein beta chain: THII_1808.
* Nitrate => Nitrite. Nitrate + Hydroquinone <=> Nitrite + Quinone + H2O (R09497, EC 1.7.5.1). Catalysed by nitrate reductase / nitrite oxidoreductase, alpha subunit: THII_1673; nitrate reductase / nitrite oxidoreductase, beta subunit: THII_1674.

Name of this pathway: Nitrogen cycle - Thioploca ingrica
KEGG pathway tig01310
Class: Pathway map

[Modules complete in this genome]
* Assimilatory nitrate reduction, nitrate => ammonia (M00531)
* Nitrogen fixation, nitrogen => ammonia (M00175)
